# Arginine and proline metabolism - Picosynechococcus sp. PCC 7003
KEGG pathway syl00330
Organism: Picosynechococcus sp. PCC 7003 (Prokaryotes > Bacteria > Cyanobacteriota > Picosynechococcus)
Derived from the reference map by orthology, which does not show that the pathway is active here.
Class: Metabolism > Amino acid metabolism

Polyamine biosynthesis, arginine => agmatine => putrescine => spermidine (module M00133, complete in this genome)
(1) L-Arginine => Agmatine. L-Arginine <=> Agmatine + CO2 (R00566, EC 4.1.1.19). Catalysed by arginine decarboxylase: AWQ21_09405.
(2) Agmatine => Putrescine. Agmatine + H2O <=> Putrescine + Urea (R01157, EC 3.5.3.11). Catalysed by agmatinase: AWQ21_09735.
(3) New starting compound: S-Adenosyl-L-methionine => S-Adenosylmethioninamine. S-Adenosyl-L-methionine + H+ <=> S-Adenosylmethioninamine + CO2 (R00178, EC 4.1.1.50). Catalysed by S-adenosylmethionine decarboxylase: AWQ21_02230.
(4) S-Adenosylmethioninamine + Putrescine => Spermidine. S-Adenosylmethioninamine + Putrescine <=> 5'-Methylthioadenosine + Spermidine (R01920, EC 2.5.1.16). Catalysed by spermidine synthase: AWQ21_13115.

Proline biosynthesis, glutamate => proline (module M00015, complete in this genome)
(1) L-Glutamate => L-Glutamyl 5-phosphate. ATP + L-Glutamate <=> ADP + L-Glutamyl 5-phosphate (R00239, EC 2.7.2.11). Catalysed by glutamate 5-kinase: AWQ21_09520.
(2) L-Glutamyl 5-phosphate => L-Glutamate 5-semialdehyde. L-Glutamate 5-semialdehyde + Orthophosphate + NADP+ <=> L-Glutamyl 5-phosphate + NADPH + H+ (R03313, EC 1.2.1.41). Catalysed by glutamate-5-semialdehyde dehydrogenase: AWQ21_03050, AWQ21_11475.
(3) L-Glutamate 5-semialdehyde <=> (S)-1-Pyrroline-5-carboxylate. L-Glutamate 5-semialdehyde <=> (S)-1-Pyrroline-5-carboxylate + H2O (R03314). Non-enzymatic.
(4) (S)-1-Pyrroline-5-carboxylate <=> L-Proline. L-Proline + NADP+ <=> (S)-1-Pyrroline-5-carboxylate + NADPH + H+ (R01251, EC 1.5.1.2). Catalysed by pyrroline-5-carboxylate reductase: AWQ21_08975.

Proline degradation, proline => glutamate (module M00970, complete in this genome)
(1) L-Proline => (S)-1-Pyrroline-5-carboxylate. L-Proline + Quinone <=> (S)-1-Pyrroline-5-carboxylate + Hydroquinone (R01253, EC 1.5.5.2). Catalysed by RHH-type transcriptional regulator, proline utilization regulon repressor / proline dehydrogenase / delta 1-pyrroline-5-carboxylate dehydrogenase: AWQ21_04250.
(2) (S)-1-Pyrroline-5-carboxylate <=> L-Glutamate 5-semialdehyde. L-Glutamate 5-semialdehyde <=> (S)-1-Pyrroline-5-carboxylate + H2O (R03314). Non-enzymatic.
(3) L-Glutamate 5-semialdehyde => L-Glutamate. L-Glutamate 5-semialdehyde + NADP+ + H2O <=> L-Glutamate + NADPH + H+ (R13148, EC 1.2.1.88). Catalysed by RHH-type transcriptional regulator, proline utilization regulon repressor / proline dehydrogenase / delta 1-pyrroline-5-carboxylate dehydrogenase: AWQ21_04250.

Further reactions
- (S)-1-Pyrroline-5-carboxylate <=> L-Proline. L-Proline + NAD+ <=> (S)-1-Pyrroline-5-carboxylate + NADH + H+ (R01248, EC 1.5.1.2). Catalysed by pyrroline-5-carboxylate reductase: AWQ21_08975.
- L-Arginine => L-Ornithine. L-Arginine + 2 H2O <=> L-Ornithine + CO2 + 2 Ammonia (R13308, EC 3.5.3.27). Catalysed by arginine dihydrolase / ornithine cyclodeaminase: AWQ21_01360.
- N1-(3-Aminopropyl)agmatine => Urea + Spermidine. N1-(3-Aminopropyl)agmatine + H2O <=> Spermidine + Urea (R10347, EC 3.5.3.24). Catalysed by N1-aminopropylagmatine ureohydrolase: AWQ21_05605.
- L-Glutamate 5-semialdehyde => L-Glutamate. L-Glutamate 5-semialdehyde + NAD+ + H2O <=> L-Glutamate + NADH + H+ (R00245, EC 1.2.1.88). Catalysed by RHH-type transcriptional regulator, proline utilization regulon repressor / proline dehydrogenase / delta 1-pyrroline-5-carboxylate dehydrogenase: AWQ21_04250.
- (S)-1-Pyrroline-5-carboxylate => L-Glutamate. (S)-1-Pyrroline-5-carboxylate + NAD+ + 2 H2O <=> L-Glutamate + NADH + H+ (R00707, EC 1.2.1.88). Catalysed by RHH-type transcriptional regulator, proline utilization regulon repressor / proline dehydrogenase / delta 1-pyrroline-5-carboxylate dehydrogenase: AWQ21_04250.
- L-1-Pyrroline-3-hydroxy-5-carboxylate => Hydroxyproline. Hydroxyproline + NAD+ <=> L-1-Pyrroline-3-hydroxy-5-carboxylate + NADH + H+ (R03291, EC 1.5.1.2). Catalysed by pyrroline-5-carboxylate reductase: AWQ21_08975.
- L-1-Pyrroline-3-hydroxy-5-carboxylate => Hydroxyproline. Hydroxyproline + NADP+ <=> L-1-Pyrroline-3-hydroxy-5-carboxylate + NADPH + H+ (R03293, EC 1.5.1.2). Catalysed by pyrroline-5-carboxylate reductase: AWQ21_08975.
- L-4-Hydroxyglutamate semialdehyde => L-erythro-4-Hydroxyglutamate. L-erythro-4-Hydroxyglutamate + NADH + H+ <=> L-4-Hydroxyglutamate semialdehyde + NAD+ + H2O (R05051, EC 1.2.1.88). Catalysed by RHH-type transcriptional regulator, proline utilization regulon repressor / proline dehydrogenase / delta 1-pyrroline-5-carboxylate dehydrogenase: AWQ21_04250.
- L-erythro-4-Hydroxyglutamate => (4R)-4-Hydroxy-2-oxoglutarate. L-erythro-4-Hydroxyglutamate + 2-Oxoglutarate <=> (4R)-4-Hydroxy-2-oxoglutarate + L-Glutamate (R05052, EC 2.6.1.1). Catalysed by aspartate aminotransferase: AWQ21_02715.
- L-1-Pyrroline-3-hydroxy-5-carboxylate => L-erythro-4-Hydroxyglutamate. L-1-Pyrroline-3-hydroxy-5-carboxylate + NAD+ + 2 H2O <=> L-erythro-4-Hydroxyglutamate + NADH + H+ (R04444, EC 1.2.1.88). Catalysed by RHH-type transcriptional regulator, proline utilization regulon repressor / proline dehydrogenase / delta 1-pyrroline-5-carboxylate dehydrogenase: AWQ21_04250.
- L-1-Pyrroline-3-hydroxy-5-carboxylate => L-erythro-4-Hydroxyglutamate. L-1-Pyrroline-3-hydroxy-5-carboxylate + NADP+ + 2 H2O <=> L-erythro-4-Hydroxyglutamate + NADPH + H+ (R04445, EC 1.2.1.88). Catalysed by RHH-type transcriptional regulator, proline utilization regulon repressor / proline dehydrogenase / delta 1-pyrroline-5-carboxylate dehydrogenase: AWQ21_04250.
- L-Ornithine <=> L-Proline. L-Ornithine <=> L-Proline + Ammonia (R00671, EC 4.3.1.12). Catalysed by arginine dihydrolase / ornithine cyclodeaminase: AWQ21_01360.
- Peptide => L-Proline. Peptide + H2O <=> L-Proline + Peptide (R00135, EC 3.4.11.5). Catalysed by proline iminopeptidase: AWQ21_05130.

Modules complete in this genome
- Polyamine biosynthesis, arginine => agmatine => putrescine => spermidine (M00133)
- Proline biosynthesis, glutamate => proline (M00015)
- Proline degradation, proline => glutamate (M00970)
